Organism: Homo sapiens
Category: Metabolic

## Summary
A triglyceride (TG, triacylglycerol, TAG, or triacylglyceride) is an ester derived from glycerol and three fatty acids. Triglycerides are the main constituents of body fat in humans and other animals, as well as vegetable fat. They are also present in the blood to enable the bidirectional transference of adipose fat and blood glucose from the liver, and are a major component of human skin oils. (Wikipedia) De novo biosynthesis of triglycerides is also known as the phosphatidic acid pathway, and it is mainly associated with the liver and adipose tissue. All membrane-localized enzymes are coloured dark green in the image. First, dihydroxyacetone phosphate (or glycerone phosphate) from glycolysis is used by the cytosolic enzyme glycerol-3-phosphate dehydrogenase [NAD(+)] to synthesize sn-glycerol 3-phosphate. Second, the mitochondrial outer membrane enzyme glycerol-3-phosphate acyltransferase esterifies an acyl-group to the sn-1 position of sn-glycerol 3-phosphate to form 1-acyl-sn-glycerol 3-phosphate (lysophosphatidic acid or LPA). The next three steps are localized to the endoplasmic reticulum membrane. The enzyme 1-acyl-sn-glycerol-3-phosphate acyltransferase converts LPA into phosphatidic acid (1,2-diacyl-sn-glycerol 3-phosphate) by esterifying an acyl-group to the sn-2 position of the glycerol backbone. Next, magnesium-dependent phosphatidate phosphatase catalyzes the conversion of phosphatidic acid into diacylglycerol. Last, the enzyme diacylglycerol O-acyltransferase synthesizes triacylglycerol from diacylglycerol and a fatty acyl-CoA.

## Steps
1. NADH + Dihydroxyacetone phosphate + Hydrogen Ion => NAD + Glycerol 3-phosphate; catalyst: Glycerol-3-phosphate dehydrogenase [NAD(+)], cytoplasmic (GPD1)
2. Isoheneicosanoyl-CoA + Glycerol 3-phosphate => Coenzyme A + LPA(i-21:0/0:0); catalyst: Glycerol-3-phosphate acyltransferase 1, mitochondrial (GPAM)
3. LPA(i-21:0/0:0) + Lauroyl-CoA => Coenzyme A + PA(i-21:0/12:0); catalyst: 1-acyl-sn-glycerol-3-phosphate acyltransferase alpha (AGPAT1)
4. Water + PA(i-21:0/12:0) => DG(i-21:0/12:0/0:0) + Phosphate; catalyst: Phosphatidate phosphatase LPIN1 (LPIN1)
5. DG(i-21:0/12:0/0:0) + Nonadecanoyl-CoA => Coenzyme A + TG(i-21:0/12:0/19:0); catalyst: Diacylglycerol O-acyltransferase 1 (DGAT1)

## Linked pathways
Glycolysis via Dihydroxyacetone phosphate

## Proteins
Glycerol-3-phosphate acyltransferase 1, mitochondrial (GPAM, Q9HCL2); Glycerol-3-phosphate dehydrogenase [NAD(+)], cytoplasmic (GPD1, P21695); 1-acyl-sn-glycerol-3-phosphate acyltransferase alpha (AGPAT1, Q99943); Diacylglycerol O-acyltransferase 1 (DGAT1, O75907); Phosphatidate phosphatase LPIN1 (LPIN1, Q14693)

## Metabolites
Coenzyme A; DG(i-21:0/12:0/0:0); Dihydroxyacetone phosphate; Glycerol 3-phosphate; Hydrogen Ion; Isoheneicosanoyl-CoA; LPA(i-21:0/0:0); Lauroyl-CoA; NAD; NADH; Nonadecanoyl-CoA; PA(i-21:0/12:0); Phosphate; TG(i-21:0/12:0/19:0); Water

## References
PMID 18238778, PMID 21873652, PMID 16214399, PMID 8944226, PMID 24549054, PMID 7772607, PMID 14702039, PMID 17974005

Pathway: De Novo Triacylglycerol Biosynthesis TG(i-21:0/12:0/19:0) (SMP0040745, PW041649)